Cardiolipin Biosynthesis CL(10:0/i-12:0/16:0/a-25:0) (SMP0180225, PW181917)

Organism: Homo sapiens
Category: Metabolic

Description:
Cardiolipin (CL) is an important component of the inner mitochondrial membrane where it constitutes about 20% of the total lipid composition. It is essential for the optimal function of numerous enzymes that are involved in mitochondrial energy metabolism (Wikipedia). Cardiolipin biosynthesis occurs mainly in the mitochondria, but there also exists an alternative synthesis route for CDP-diacylglycerol that takes place in the endoplasmic reticulum. This second route may supplement this pathway. All membrane-localized enzymes are coloured dark green in the image. First, dihydroxyacetone phosphate (or glycerone phosphate) from glycolysis is used by the cytosolic enzyme glycerol-3-phosphate dehydrogenase [NAD(+)] to synthesize sn-glycerol 3-phosphate. Second, the mitochondrial outer membrane enzyme glycerol-3-phosphate acyltransferase esterifies an acyl-group to the sn-1 position of sn-glycerol 3-phosphate to form 1-acyl-sn-glycerol 3-phosphate (lysophosphatidic acid or LPA). Third, the enzyme 1-acyl-sn-glycerol-3-phosphate acyltransferase converts LPA into phosphatidic acid (PA or 1,2-diacyl-sn-glycerol 3-phosphate) by esterifying an acyl-group to the sn-2 position of the glycerol backbone. PA is then transferred to the inner mitochondrial membrane to continue cardiolipin synthesis. Fourth, magnesium-dependent phosphatidate cytidylyltransferase catalyzes the conversion of PA into CDP-diacylglycerol. Fifth, CDP-diacylglycerol--glycerol-3-phosphate 3-phosphatidyltransferase synthesizes phosphatidylglycerophosphate (PGP). Sixth, phosphatidylglycerophosphatase and protein-tyrosine phosphatase dephosphorylates PGP to form phosphatidylglycerol (PG). Last, cardiolipin synthase catalyzes the synthesis of cardiolipin by transferring a phosphatidyl group from a second CDP-diacylglycerol to PG. It requires a divalent metal cation cofactor.

References:
PMID 16678169, PMID 21173190, PMID 22409430, PMID 18238778, PMID 16460752, PMID 24549054, PMID 7772607, PMID 14702039, PMID 17974005